One subsystem of Gramella_0 (cgj-tang/MAMBO_MCMC_run), a genome-scale metabolic model of Christiangramia forsetii KT0803: 5 reactions and 11 genes.
The model file names no subsystems; reactions are grouped by the subsystem or pathway that their identifiers have in BiGG, VMH, KEGG or MetaCyc, so a group may be only a fragment of its pathway.

1. 5 oxo L proline amidohydrolase ATP hydrolysing, EC 3.5.2.9
   2 H2O + ATP + 5-Oxoproline -> ADP + Phosphate + L-Glutamate + H+  (cytosol_0)
   Genes: (fig|411154.11.peg.3495) or (fig|411154.11.peg.969)

2. glutathione gamma glutamylaminopeptidase, EC 2.3.2.2, 3.4.19.13
   H2O + GSH <-> L-Glutamate + Cys-Gly  (cytosol_0)
   Genes: fig|411154.11.peg.1883

3. L cysteinylglycine dipeptidase, EC 3.4.11.1, 3.4.11.2, 3.4.11.23
   H2O + Cys-Gly <-> Glycine + L-Cysteine  (cytosol_0)
   Genes: (fig|411154.11.peg.402) or ((fig|411154.11.peg.3277) or (fig|411154.11.peg.723)) or ((fig|411154.11.peg.3277) or (fig|411154.11.peg.723))

4. gamma-L-Glutamyl-L-cysteine:glycine ligase (ADP-forming), EC 6.3.2.3
   ATP + Glycine + gamma-Glutamylcysteine -> ADP + Phosphate + GSH + H+  (cytosol_0)
   Genes: fig|411154.11.peg.1674

5. Thiosulfate:thiol sulfurtransferase, EC 2.8.1.3
   2 GSH + H2S2O3 <-> H+ + Sulfite + Oxidized glutathione + H2S  (cytosol_0)
   Genes: (fig|411154.11.peg.275) or (fig|411154.11.peg.1815) or (fig|411154.11.peg.432) or (fig|411154.11.peg.3322)

Genes: fig|411154.11.peg.1674, fig|411154.11.peg.402, fig|411154.11.peg.3277, fig|411154.11.peg.723, fig|411154.11.peg.1883, fig|411154.11.peg.3495, fig|411154.11.peg.969, fig|411154.11.peg.275, fig|411154.11.peg.1815, fig|411154.11.peg.432, fig|411154.11.peg.3322

Subsystem: Glutathione metabolism